SRR22360841_bin.2 (ParkinsonLab/Chicken_microbiome): acetylene degradation
Organism: an organism or community that the file does not name
19 reactions and 4 genes.

1. acetyl-CoA:phosphate acetyltransferase, EC 2.3.1.8
   Phosphate + Acetyl-CoA ⇌ CoA + Acetylphosphate  (cytosol)
   Genes: k141_344_1138_158

2. ATP:acetate phosphotransferase, EC 2.7.2.1
   ATP + Acetate ⇌ ADP + Acetylphosphate  (cytosol)
   Genes: k141_3109_6_1052

3. Ethanol:NAD+ oxidoreductase, EC 1.1.1.1
   NAD + Ethanol ⇌ H+ + NADH + Acetaldehyde  (cytosol)
   Genes: k141_9955_6_1184

4. Glycerol:NAD+ oxidoreductase, EC 1.1.1.1
   NAD + Glycerol ⇌ H+ + NADH + D-Glyceraldehyde  (cytosol)
   Genes: k141_6732_899_123 or k141_9955_6_1184

5. Retinol:NAD+ oxidoreductase, EC 1.1.1.1
   NAD + Retinol ⇌ H+ + NADH + Retinal  (cytosol)
   Genes: k141_9955_6_1184

6. Propane-1,3-diol:NAD+ 1-oxidoreductase, EC 1.1.1.1
   H+ + NADH + Propanal ⇌ NAD + Optal  (cytosol)
   Genes: k141_9955_6_1184

7. Phenylethylalcohol:NAD+ oxidoreductase, EC 1.1.1.1
   NAD + 2-phenylethanol ⇌ H+ + NADH + alpha-Tolualdehyde  (cytosol)
   Genes: k141_9955_6_1184

8. 4-Hydroxyphenylethanol:NAD+ oxidoreductase, EC 1.1.1.1
   NAD + Tyrosol ⇌ H+ + NADH + 4-Hydroxyphenylacetaldehyde  (cytosol)
   Genes: k141_9955_6_1184

9. rxn03282, EC 1.1.1.1
   NAD + 5beta-Cholestane-3alpha,7alpha,26-triol ⇌ H+ + NADH + 3alpha,7alpha-Dihydroxy-5beta-cholestan-26-al  (cytosol)
   Genes: k141_9955_6_1184

10. 3,4-Dihydroxyphenylethyleneglycol:NAD+ oxidoreductase, EC 1.1.1.1
   NAD + 3,4-Dihydroxyphenylethyleneglycol ⇌ H+ + NADH + 3,4-Dihydroxymandelaldehyde  (cytosol)
   Genes: k141_9955_6_1184

11. 3-Methylbutanol:NAD(P) oxidoreductase, EC 1.1.1.1
   NAD + Isoamyl alcohol ⇌ H+ + NADH + 3-Methylbutanal  (cytosol)
   Genes: k141_9955_6_1184

12. 1-hydroxymethylnaphthalene:NAD+ oxidoreductase, EC 1.1.1.1
   NAD + 1-Naphthalenemethanol ⇌ H+ + NADH + 1-Naphthaldehyde  (cytosol)
   Genes: k141_9955_6_1184

13. (2-naphthyl)methanol:NAD+ oxidoreductase, EC 1.1.1.1
   NAD + (2-Naphthyl)methanol ⇌ H+ + NADH + 2-Naphthaldehyde  (cytosol)
   Genes: k141_9955_6_1184

14. Trichloroethanol:NAD+ oxidoreductase, EC 1.1.1.1
   H+ + NADH + Chloral hydrate → H2O + NAD + Trichloroethanol  (cytosol)
   Genes: k141_9955_6_1184

15. alcophosphamide:NAD+ oxidoreductase, EC 1.1.1.1
   H+ + NADH + Aldophosphamide ⇌ NAD + Alcophosphamide  (cytosol)
   Genes: k141_9955_6_1184

16. 2-phenyl-1,3-propanediol monocarbamate:NAD+ oxidoreductase, EC 1.1.1.1
   NAD + 2-Phenyl-1,3-propanediol monocarbamate ⇌ H+ + NADH + 3-Carbamoyl-2-phenylpropionaldehyde  (cytosol)
   Genes: k141_9955_6_1184

17. 4-hydroxy-5-phenyltetrahydro-1,3-oxazin-2-one:NAD+ oxidoreductase, EC 1.1.1.1
   NAD + 4-Hydroxy-5-phenyltetrahydro-1,3-oxazin-2-one ⇌ H+ + NADH + 5-Phenyl-1,3-oxazinane-2,4-dione  (cytosol)
   Genes: k141_9955_6_1184

18. trans-3-Chloro-2-propene-1-ol:NAD+ oxidoreductase, EC 1.1.1.1
   NAD + trans-3-Chloro-2-propene-1-ol ⇌ H+ + NADH + 3-Chloroallyl aldehyde  (cytosol)
   Genes: k141_9955_6_1184

19. cis-3-Chloro-2-propene-1-ol:NAD+ oxidoreductase, EC 1.1.1.1
   NAD + cis-3-Chloro-2-propene-1-ol ⇌ H+ + NADH + cis-3-Chloroallyl aldehyde  (cytosol)
   Genes: k141_9955_6_1184